Cardiolipin Biosynthesis CL(10:0/14:1(11Z)/20:0/20:0) (PW004427)

Organism: Saccharomyces cerevisiae S288C
Source: YMDB

Proteins
Probable 1-acyl-sn-glycerol-3-phosphate acyltransferase (SLC1, YDL052C, P33333); Glycerol-3-phosphate O-acyltransferase 1 (GPT1, YBL011W, P32784); Glycerol-3-phosphate O-acyltransferase 2 (GPT2, YKR067W, P36148); Lysophospholipid acyltransferase (ALE1, YOR175C, Q08548); CDP-diacylglycerol--glycerol-3-phosphate 3-phosphatidyltransferase (PGS1, YCL004W, P25578); Phosphatidate cytidylyltransferase (CDS1, YBR029C, P38221); Cardiolipin synthase (CRD1, YDL142C, Q07560); Lipase 5 (TGL5, YOR081C, Q12043); Lipase 4 (TGL4, YKR089C, P36165); Phosphatidylglycerophosphatase GEP4, mitochondrial (GEP4, YHR100C, P38812); Taz1p (N1NWI7); Cld1p (N1P9W4); Mitochondrial distribution and morphology protein 35 (MDM35, YKL053C-A, O60200); Mitochondrial distribution and morphology protein 10 (MDM10, YAL010C, P18409); Maintenance of mitochondrial morphology protein 1 (MMM1, YLL006W, P41800); Mitochondrial distribution and morphology protein 34 (MDM34, YGL219C, P53083); Phosphatidate cytidylyltransferase, mitochondrial (TAM41, YGR046W, P53230); Protein UPS1, mitochondrial (UPS1, YLR193C, Q05776); Lysophosphatidic acid:oleoyl-CoA acyltransferase 1 (LOA1, YPR139C, Q06508); Mitochondrial distribution and morphology protein 12 (MDM12, YOL009C, Q92328)

Metabolites
Coenzyme A; Glycerol 3-phosphate; Pyrophosphate; LPA(16:0/0:0); Cytidine triphosphate; Palmityl-CoA; Dihydroxyacetone phosphate; Cytidine monophosphate; NADPH; NADP; hexadec-2-enoyl-CoA; palmitoyl-CoA; hydron; water; phosphate; PA(16:0/16:1(9Z)); CL(10:0/14:1(11Z)/20:0/20:0); 1-MLCL(0:0/16:0/16:0/16:0); 2-MLCL(16:0/16:0/16:0/0:0); CDP-DG(10:0/14:1(11Z)); CDP-DG(20:0/20:0); PA(10:0/14:1(11Z)); PGP(16:0/16:0); PG(16:0/16:0); Glycerone phosphate

Reactions of these enzymes among the pathway's metabolites
1. PA(10:0/14:1(11Z)) + Hydrogen Ion + Cytidine triphosphate => Pyrophosphate + CDP-DG(10:0/14:1(11Z)); enzyme: Phosphatidate cytidylyltransferase (CDS1), Phosphatidate cytidylyltransferase, mitochondrial (TAM41)
2. CDP-DG(10:0/14:1(11Z)) + Glycerol 3-phosphate => PGP(16:0/16:0) + Hydrogen Ion + Cytidine monophosphate; enzyme: CDP-diacylglycerol--glycerol-3-phosphate 3-phosphatidyltransferase (PGS1)
3. PGP(16:0/16:0) + water => phosphate + PG(16:0/16:0); enzyme: Phosphatidylglycerophosphatase GEP4, mitochondrial (GEP4)
4. PG(16:0/16:0) + CDP-DG(20:0/20:0) => Cytidine monophosphate + Hydrogen Ion + CL(10:0/14:1(11Z)/20:0/20:0); enzyme: Cardiolipin synthase (CRD1)
5. CL(10:0/14:1(11Z)/20:0/20:0) => 1-MLCL(0:0/16:0/16:0/16:0); enzyme: Cld1p (N1P9W4)
6. 2-MLCL(16:0/16:0/16:0/0:0) => CL(10:0/14:1(11Z)/20:0/20:0); enzyme: Taz1p (N1NWI7)